One subsystem of Diaphorobacter-nitroreducens (paromita98/RECONSTRUCTION-OF-GENOME-SCALE-METABOLIC-MODEL), a genome-scale metabolic model of Diaphorobacter nitroreducens: 7 reactions.

1. ATP:cob(I)yrinic acid-a,c-diamide Cobeta-adenosyltransferase, EC 2.5.1.17
   ATP + Cob(I)yrinate diamide <-> Triphosphate + Adenosyl cobyrinate diamide  (cytosol)

2. ATP:cobinamide Cobeta-adenosyltransferase, EC 2.5.1.17
   ATP + Cobinamide <-> Triphosphate + Adenosyl cobinamide  (cytosol)

3. ATP:cob(I)alamin Co-beta-adenosyltransferase, EC 2.5.1.17
   ATP + Cbl <-> Triphosphate + Calomide  (cytosol)

4. adenosylcobyric acid:(R)-1-aminopropan-2-yl phosphate ligase, EC 6.3.1.10
   ATP + Adenosylcobyric acid + (R)-1-Aminopropan-2-yl phosphate -> Phosphate + H+ + ADP + Adenosyl cobinamide phosphate  (cytosol)
   KEGG R06529; MetaNetX MNXR95439

5. Adenosyl cobinamide phosphate guanyltransferase, EC 2.7.7.62
   GTP + Adenosyl cobinamide phosphate <-> PPi + Adenosylcobinamide-GDP  (cytosol)
   KEGG R05222; MetaNetX MNXR95216

6. adenosylcobyric acid:(R)-1-aminopropan-2-ol ligase (ADP-forming), EC 6.3.1.10
   ATP + Adenosylcobyric acid + 1-Aminopropan-2-ol -> Phosphate + H+ + ADP + Adenosyl cobinamide  (cytosol)
   KEGG R07302; MetaNetX MNXR95438

7. cob(I)alamin adenosyltransferase, EC 2.5.1.17
   H2O + ATP + Cbl -> PPi + Phosphate + H+ + Calomide  (cytosol)

Subsystem: adenosylcobinamideGDP salvage from cobinamide II